Organism: Pseudomonas aeruginosa
Category: Metabolite Pathway / Metabolic
Propagated by homology from SMP0658735

## Description
Phospholipids are membrane components in E. coli. The major phospholipids of E. coli are phosphatidylethanolamine, phosphatidylglycerol and cardiolipin. All phospholipids contain sn-glycerol-3-phosphate esterified with fatty acids at the sn-1 and sn-2 positions. The reaction starts from a glycerone phosphate (dihydroxyacetone phosphate) produced in glycolysis. The glycerone phosphate is transformed to a sn-glycerol 3-phosphate (glycerol 3 phosphate) by NADPH driven glycerol-3-phosphate dehydrogenase. Sn-glycerol 3-phosphate is transformed to a 1-acyl-sn-glycerol 3-phosphate(1-oleyl-2-lyso-phosphatidate , 1-palmitoylglycerol 3-phosphate , 1-stearoyl-sn-glycerol 3-phosphate). This can be achieve by a sn-glycerol-3-phosphate 1-0-acyltransferase that interacts either with a long-chain acyl-CoA or with an acyl-[acp]. The 1-acyl-sn-glycerol 3-phosphate is transformed into a 1,2-diacyl-sn-glycerol 3-phosphate through a 1-acylglycerol-3-phosphate O-acyltransferase. This compound is then converted into a CPD-diacylglycerol through a CTP (phosphatidate cytididyltransferase. CPD-diacylglycerol can be transformed either to a L-1-phosphatidylserine or a L-1-phosphatidylglycerol-phosphate through a phosphatidylserine synthase or a phosphatidylglycerophosphate synthase respectively. The L-1-phosphatidylserine transforms into L-1-phosphatidylethanolamine through a phosphatidylserine decarboxylase, o the other hand L-1-phosphatidylglycerol-phosphate gets transformed into a L-1-phosphatidyl-glycerol through a phosphatidylglycerophosphatase. These 2 products combines produce a cardiolipin and a ethanolamine. The L-1 phosphatidyl-glycerol can also interact with cardiolipin synthase resulting in a glycerol and a cardiolipin.

Pathway: Phospholipid Biosynthesis CL(14:0(3-OH)/17:0cycw7/14:0(3-OH)/17:0cycw7) (SMP0666159)